# beta-Lactam resistance - Staphylococcus aureus subsp. aureus FDAARGOS_5
KEGG pathway sauf01501
Organism: Staphylococcus aureus subsp. aureus FDAARGOS_5 (Prokaryotes > Bacteria > Bacilli > Staphylococcus)
Projected from a reference pathway through KEGG orthologs, so not all of it need apply to this organism.
Class: Human Diseases > Drug resistance: antimicrobial

Interactions and regulation (reference wiring, genes placed by orthology):
beta-Lactam antibiotics inhibits X998_1180 [pbpA], X998_1459 [mrcA], X998_1577 [pbp3] and X998_0691 [abcA].
beta-Lactam antibiotics indirectly activates X998_0988 [oppA] group (X998_0988 [oppA], X998_0984 [oppB], X998_0985 [oppC], X998_0986 [oppD], X998_0987 [oppF]).
beta-Lactam antibiotics activates X998_0036 [mecR1].

Genes:
X998_0988: peptide ABC transporter substrate-binding protein [K15580]
X998_0984: ABC transporter permease [K15581]
X998_0985: ABC transporter permease [K15582]
X998_0986: ABC transporter ATP-binding protein [K15583]
X998_0987: peptide ABC transporter ATP-binding protein [K10823]
X998_0036: beta-lactam sensor/signal transducer MecR1 [K02547]
X998_0034: PBP2a family beta-lactam-resistant peptidoglycan transpeptidase MecA [K02545; EC 3.4.16.4]
X998_0691: ABC transporter ATP-binding protein [K18104; EC 7.6.2.2]
X998_1180: penicillin-binding protein [K12552; EC 3.4.-.-]
X998_1577: penicillin-binding protein 2 [K12553; EC 3.4.-.-]
X998_1459: penicillin-binding protein [K05366; EC 2.4.99.28, 3.4.16.4]
